filtered-Reactions.tbl (DriesClose/Validation-PaRMMoSaHN): glucosinolate biosynthesis from tetrahomomethionine
Organism: an organism or community that the file does not name
7 reactions and 5 genes.

- H2O + L-Cysteine => H+ + Pyruvate + NH3 + H2S in the cytosol. L-Cysteine hydrogen-sulfide-lyase (deaminating; pyruvate-forming) (EC 4.4.1.1, 4.2.1.15), encoded by BCPNCO_00570 or BCPNCO_02180 or BCPNCO_02185 or BCPNCO_04915 or BCPNCO_14250.
- H2O + L-Cystine <=> Pyruvate + NH3 + Thiocysteine in the cytosol. L-Cystine L-Cysteine-lyase (deaminating) (EC 4.4.1.1, 4.2.1.15), encoded by BCPNCO_00570 or BCPNCO_02180 or BCPNCO_02185 or BCPNCO_04915 or BCPNCO_14250.
- H2O + Cystathionine => Pyruvate + NH3 + Homocysteine in the cytosol. Cystathionine L-homocysteine-lyase (deaminating) (EC 4.4.1.13, 4.4.1.6, 4.4.1.8), encoded by BCPNCO_00570 or BCPNCO_02185 or BCPNCO_04915 or BCPNCO_14250.
- H2O + Selenocystathionine => Pyruvate + NH3 + Selenohomocysteine in the cytosol. Selenocystathionine L-homocysteine-lyase (deaminating) (EC 4.4.1.13, 4.4.1.6, 4.4.1.8), encoded by BCPNCO_00570 or BCPNCO_02185 or BCPNCO_04915 or BCPNCO_14250.
- H2O + H+ + S-Alkyl-L-cysteine => Pyruvate + NH3 + Alkyl thiol in the cytosol. S-Alkyl-L-cysteine alkylthiol-lyase (deaminating) (EC 4.4.1.13, 4.4.1.6, 4.4.1.8), encoded by BCPNCO_00570 or BCPNCO_02185 or BCPNCO_04915 or BCPNCO_14250.
- H2O + H+ + S-Aryl-L-cysteine => Pyruvate + NH3 + RSH in the cytosol. RS-CH2-CH(NH3+)COO- thiol-lyase (deaminating) (EC 4.4.1.13, 4.4.1.6, 4.4.1.8), encoded by BCPNCO_00570 or BCPNCO_02185 or BCPNCO_04915 or BCPNCO_14250.
- H2O + (2R)-2-azaniumyl-4-{[(2R)-2-azaniumyl-2-carboxylatoethyl]sulfanyl}butanoate => Pyruvate + NH3 + Homocysteine in the cytosol. L-cystathionine L-homocysteine-lyase (deaminating; pyruvate-forming) (EC 4.4.1.13, 4.4.1.6, 4.4.1.8), encoded by BCPNCO_00570 or BCPNCO_02185 or BCPNCO_04915 or BCPNCO_14250.

Genes: BCPNCO_00570, BCPNCO_02180, BCPNCO_02185, BCPNCO_04915, BCPNCO_14250